Transport, periplasmatic in Escherichia coli TW11681 (part 6 of 6)
Subsystem of AGORA2 Escherichia coli TW11681, a genome-scale metabolic model of Escherichia coli TW11681, version 2.01. It holds 1142 reactions.

- Sb_Y (Intermediate Of M4) [cytosol] -> Sb_Y (Intermediate Of M4) [periplasm]. beta-glucuronidase reaction product export Sb_Y (Intermediate Of M4), periplasmatic, no gene assigned.
- Sb_Y (Intermediate Of M4) [extracellular space] <-> Sb_Y (Intermediate Of M4) [periplasm]. Sb_Y (Intermediate Of M4) diffusion extracellular to periplasm, no gene assigned.
- SCH 488128 [extracellular space] <-> SCH 488128 [periplasm]. SCH 488128 diffusion extracellular to periplasm, no gene assigned.
- H+ [periplasm] + SCH 488128 [periplasm] -> H+ [cytosol] + SCH 488128 [cytosol]. Glucuronate transport in via proton symport SCH 488128, periplasmatic, no gene assigned.
- SCH 57871 Glucuronide [extracellular space] <-> SCH 57871 Glucuronide [periplasm]. SCH 57871 Glucuronide diffusion extracellular to periplasm, no gene assigned.
- H+ [periplasm] + SCH 57871 Glucuronide [periplasm] -> H+ [cytosol] + SCH 57871 Glucuronide [cytosol]. Glucuronate transport in via proton symport SCH 57871 Glucuronide, periplasmatic, no gene assigned.
- SCH 57871 [cytosol] -> SCH 57871 [periplasm]. beta-glucuronidase reaction product export SCH 57871, periplasmatic, no gene assigned.
- SCH 57871 [extracellular space] <-> SCH 57871 [periplasm]. SCH 57871 diffusion extracellular to periplasm, no gene assigned.
- selenite [extracellular space] <-> selenite [periplasm]. selenite diffusion extracellular to periplasm, no gene assigned.
- selenate [extracellular space] <-> selenate [periplasm]. selenate diffusion extracellular to periplasm, no gene assigned.
- D-serine [extracellular space] <-> D-serine [periplasm]. D-serine diffusion extracellular to periplasm, no gene assigned.
- H+ [periplasm] + D-serine [periplasm] <-> H+ [cytosol] + D-serine [cytosol]. d_Serine transport via proton symport, periplasmatic, no gene assigned.
- L-serine [extracellular space] <-> L-serine [periplasm]. L-serine diffusion extracellular to periplasm, no gene assigned.
- H+ [periplasm] + L-serine [periplasm] -> H+ [cytosol] + L-serine [cytosol]. Major Facilitator (Mfs) Tcdb:2.A.18.8.1, periplasmatic, no gene assigned.
- L-serine [periplasm] <-> L-serine [cytosol]. Major Facilitator (Mfs) Tcdb:2.A.1.44.1, periplasmatic, no gene assigned.
- Nw 1689 Acyl Glucuronide [extracellular space] <-> Nw 1689 Acyl Glucuronide [periplasm]. Nw 1689 Acyl Glucuronide diffusion extracellular to periplasm, no gene assigned.
- H+ [periplasm] + Nw 1689 Acyl Glucuronide [periplasm] -> H+ [cytosol] + Nw 1689 Acyl Glucuronide [cytosol]. Glucuronate transport in via proton symport Nw 1689 Acyl Glucuronide, periplasmatic, no gene assigned.
- Nw 1689 (N-Dealkylated Safinamide) [cytosol] -> Nw 1689 (N-Dealkylated Safinamide) [periplasm]. beta-glucuronidase reaction product export Nw 1689 (N-Dealkylated Safinamide), periplasmatic, no gene assigned.
- Nw 1689 (N-Dealkylated Safinamide) [extracellular space] <-> Nw 1689 (N-Dealkylated Safinamide) [periplasm]. Nw 1689 (N-Dealkylated Safinamide) diffusion extracellular to periplasm, no gene assigned.
- Sulfathiazole Glucuronide [extracellular space] <-> Sulfathiazole Glucuronide [periplasm]. Sulfathiazole Glucuronide diffusion extracellular to periplasm, no gene assigned.
- H+ [periplasm] + Sulfathiazole Glucuronide [periplasm] -> H+ [cytosol] + Sulfathiazole Glucuronide [cytosol]. Glucuronate transport in via proton symport Sulfathiazole Glucuronide, periplasmatic, no gene assigned.
- Sulfathiazole [cytosol] -> Sulfathiazole [periplasm]. beta-glucuronidase reaction product export Sulfathiazole, periplasmatic, no gene assigned.
- Sulfathiazole [extracellular space] <-> Sulfathiazole [periplasm]. Sulfathiazole diffusion extracellular to periplasm, no gene assigned.
- Siroheme [extracellular space] <-> Siroheme [periplasm]. Siroheme diffusion extracellular to periplasm, no gene assigned.
- ATP [cytosol] + H2O [cytosol] + Siroheme [periplasm] -> ADP [cytosol] + H+ [cytosol] + phosphate [cytosol] + Siroheme [cytosol]. Siroheme transport via ABC system, periplasmatic, no gene assigned.
- simvastatin-acyl-glucuronide [extracellular space] <-> simvastatin-acyl-glucuronide [periplasm]. simvastatin-acyl-glucuronide diffusion extracellular to periplasm, no gene assigned.
- H+ [periplasm] + simvastatin-acyl-glucuronide [periplasm] -> H+ [cytosol] + simvastatin-acyl-glucuronide [cytosol]. Glucuronate transport in via proton symport simvastatin-acyl-glucuronide, periplasmatic, no gene assigned.
- 2-Sulfamoylacetylphenol Glucuronide [extracellular space] <-> 2-Sulfamoylacetylphenol Glucuronide [periplasm]. 2-Sulfamoylacetylphenol Glucuronide diffusion extracellular to periplasm, no gene assigned.
- H+ [periplasm] + 2-Sulfamoylacetylphenol Glucuronide [periplasm] -> H+ [cytosol] + 2-Sulfamoylacetylphenol Glucuronide [cytosol]. Glucuronate transport in via proton symport 2-Sulfamoylacetylphenol Glucuronide, periplasmatic, no gene assigned.
- 2-Sulfamoylacetylphenol [cytosol] -> 2-Sulfamoylacetylphenol [periplasm]. beta-glucuronidase reaction product export 2-Sulfamoylacetylphenol, periplasmatic, no gene assigned.
- 2-Sulfamoylacetylphenol [extracellular space] <-> 2-Sulfamoylacetylphenol [periplasm]. 2-Sulfamoylacetylphenol diffusion extracellular to periplasm, no gene assigned.
- simvastatin dihydroxy acid form [cytosol] -> simvastatin dihydroxy acid form [periplasm]. beta-glucuronidase reaction product export simvastatin dihydroxy acid form, periplasmatic, no gene assigned.
- simvastatin dihydroxy acid form [extracellular space] <-> simvastatin dihydroxy acid form [periplasm]. simvastatin dihydroxy acid form diffusion extracellular to periplasm, no gene assigned.
- SN38 glucuronide [extracellular space] <-> SN38 glucuronide [periplasm]. SN38 glucuronide diffusion extracellular to periplasm, no gene assigned.
- H+ [periplasm] + SN38 glucuronide [periplasm] -> H+ [cytosol] + SN38 glucuronide [cytosol]. Glucuronate transport in via proton symport SN38 glucuronide, periplasmatic, no gene assigned.
- SN-38 [cytosol] -> SN-38 [periplasm]. beta-glucuronidase reaction product export SN-38 (active metabolite of irinotecan), periplasmatic, no gene assigned.
- SN-38 [extracellular space] <-> SN-38 [periplasm]. SN-38 diffusion extracellular to periplasm, no gene assigned.
- sulfate [extracellular space] <-> sulfate [periplasm]. sulfate diffusion extracellular to periplasm, no gene assigned.
- H+ [periplasm] + sulfate [periplasm] <-> H+ [cytosol] + sulfate [cytosol]. sulfate transport in via proton symport, periplasmatic, no gene assigned.
- ATP [cytosol] + H2O [cytosol] + sulfate [periplasm] -> ADP [cytosol] + H+ [cytosol] + phosphate [cytosol] + sulfate [cytosol]. sulfate transport via ABC system, periplasmatic (EC 3.6.3.25), no gene assigned.
- Spermidine [extracellular space] <-> Spermidine [periplasm]. Spermidine diffusion extracellular to periplasm, no gene assigned.
- ATP [cytosol] + H2O [cytosol] + Spermidine [periplasm] -> ADP [cytosol] + H+ [cytosol] + phosphate [cytosol] + Spermidine [cytosol]. spermidine transport via ABC system, periplasmatic (EC 3.6.3.31), no gene assigned.
- Sulfinpyrazone Glucuronide [extracellular space] <-> Sulfinpyrazone Glucuronide [periplasm]. Sulfinpyrazone Glucuronide diffusion extracellular to periplasm, no gene assigned.
- H+ [periplasm] + Sulfinpyrazone Glucuronide [periplasm] -> H+ [cytosol] + Sulfinpyrazone Glucuronide [cytosol]. Glucuronate transport in via proton symport Sulfinpyrazone Glucuronide, periplasmatic, no gene assigned.
- Sulfinpyrazone Sulfone Glucuronide [extracellular space] <-> Sulfinpyrazone Sulfone Glucuronide [periplasm]. Sulfinpyrazone Sulfone Glucuronide diffusion extracellular to periplasm, no gene assigned.
- H+ [periplasm] + Sulfinpyrazone Sulfone Glucuronide [periplasm] -> H+ [cytosol] + Sulfinpyrazone Sulfone Glucuronide [cytosol]. Glucuronate transport in via proton symport Sulfinpyrazone Sulfone Glucuronide, periplasmatic, no gene assigned.
- Sulfinpyrazone Sulfone [cytosol] -> Sulfinpyrazone Sulfone [periplasm]. beta-glucuronidase reaction product export Sulfinpyrazone Sulfone, periplasmatic, no gene assigned.
- Sulfinpyrazone Sulfone [extracellular space] <-> Sulfinpyrazone Sulfone [periplasm]. Sulfinpyrazone Sulfone diffusion extracellular to periplasm, no gene assigned.
- Sulfinpyrazone [cytosol] -> Sulfinpyrazone [periplasm]. beta-glucuronidase reaction product export Sulfinpyrazone, periplasmatic, no gene assigned.
- Sulfinpyrazone [extracellular space] <-> Sulfinpyrazone [periplasm]. Sulfinpyrazone diffusion extracellular to periplasm, no gene assigned.
- Sitagliptin M3 (Ether Glucuronide Conjugate Of A Hydroxylated Derivative) [extracellular space] <-> Sitagliptin M3 (Ether Glucuronide Conjugate Of A Hydroxylated Derivative) [periplasm]. Sitagliptin M3 (Ether Glucuronide Conjugate Of A Hydroxylated Derivative) diffusion extracellular to periplasm, no gene assigned.
- H+ [periplasm] + Sitagliptin M3 (Ether Glucuronide Conjugate Of A Hydroxylated Derivative) [periplasm] -> H+ [cytosol] + Sitagliptin M3 (Ether Glucuronide Conjugate Of A Hydroxylated Derivative) [cytosol]. Glucuronate transport in via proton symport Sitagliptin M3 (Ether Glucuronide Conjugate Of A Hydroxylated Derivative), periplasm... <Preview truncated at 128 characters>, no gene assigned.
- Sitagliptin M4 (N-Carbomyl Glucuronide Conjugate) [extracellular space] <-> Sitagliptin M4 (N-Carbomyl Glucuronide Conjugate) [periplasm]. Sitagliptin M4 (N-Carbomyl Glucuronide Conjugate) diffusion extracellular to periplasm, no gene assigned.
- H+ [periplasm] + Sitagliptin M4 (N-Carbomyl Glucuronide Conjugate) [periplasm] -> H+ [cytosol] + Sitagliptin M4 (N-Carbomyl Glucuronide Conjugate) [cytosol]. Glucuronate transport in via proton symport Sitagliptin M4 (N-Carbomyl Glucuronide Conjugate), periplasmatic, no gene assigned.
- Sitagliptin [cytosol] -> Sitagliptin [periplasm]. beta-glucuronidase reaction product export Sitagliptin, periplasmatic, no gene assigned.
- Sitagliptin [extracellular space] <-> Sitagliptin [periplasm]. Sitagliptin diffusion extracellular to periplasm, no gene assigned.
- Sucrose [extracellular space] <-> Sucrose [periplasm]. Sucrose diffusion extracellular to periplasm, no gene assigned.
- Phosphoenolpyruvate [cytosol] + Sucrose [periplasm] -> Pyruvate [cytosol] + Sucrose 6-phosphate [cytosol]. sucrose transport via PEP:Pyr PTS, periplasmatic, no gene assigned.
- sulfoacetate [extracellular space] <-> sulfoacetate [periplasm]. sulfoacetate diffusion extracellular to periplasm, no gene assigned.
- ATP [cytosol] + H2O [cytosol] + sulfoacetate [periplasm] -> ADP [cytosol] + H+ [cytosol] + phosphate [cytosol] + sulfoacetate [cytosol]. sulfoacetate transport via ABC system, periplasmatic, no gene assigned.
- S-4-Hydroxywarfarin Glucuronate [extracellular space] <-> S-4-Hydroxywarfarin Glucuronate [periplasm]. S-4-Hydroxywarfarin Glucuronate diffusion extracellular to periplasm, no gene assigned.
- S-4-Hydroxywarfarin Glucuronate [periplasm] + H+ [periplasm] -> S-4-Hydroxywarfarin Glucuronate [cytosol] + H+ [cytosol]. Glucuronate transport in via proton symport S-4-Hydroxywarfarin Glucuronate, periplasmatic, no gene assigned.
- S-4-Hydroxywarfarin [cytosol] -> S-4-Hydroxywarfarin [periplasm]. beta-glucuronidase reaction product export S-4-Hydroxywarfarin, periplasmatic, no gene assigned.
- S-4-Hydroxywarfarin [extracellular space] <-> S-4-Hydroxywarfarin [periplasm]. S-4-Hydroxywarfarin diffusion extracellular to periplasm, no gene assigned.
- S-6-Hydroxywarfarin Glucuronate [extracellular space] <-> S-6-Hydroxywarfarin Glucuronate [periplasm]. S-6-Hydroxywarfarin Glucuronate diffusion extracellular to periplasm, no gene assigned.
- S-6-Hydroxywarfarin Glucuronate [periplasm] + H+ [periplasm] -> S-6-Hydroxywarfarin Glucuronate [cytosol] + H+ [cytosol]. Glucuronate transport in via proton symport S-6-Hydroxywarfarin Glucuronate, periplasmatic, no gene assigned.
- S-6-Hydroxywarfarin [cytosol] -> S-6-Hydroxywarfarin [periplasm]. beta-glucuronidase reaction product export S-6-Hydroxywarfarin, periplasmatic, no gene assigned.
- S-6-Hydroxywarfarin [extracellular space] <-> S-6-Hydroxywarfarin [periplasm]. S-6-Hydroxywarfarin diffusion extracellular to periplasm, no gene assigned.
- D-Tagaturonate [extracellular space] <-> D-Tagaturonate [periplasm]. D-Tagaturonate diffusion extracellular to periplasm, no gene assigned.
- ATP [cytosol] + H2O [cytosol] + D-Tagaturonate [periplasm] -> ADP [cytosol] + H+ [cytosol] + phosphate [cytosol] + D-Tagaturonate [cytosol]. D-Tagaturonate transport via ABC system, periplasmatic, no gene assigned.
- N-(2-Methyl-3-Chlorophenyl)-Anthranilic Acid [extracellular space] <-> N-(2-Methyl-3-Chlorophenyl)-Anthranilic Acid [periplasm]. N-(2-Methyl-3-Chlorophenyl)-Anthranilic Acid diffusion extracellular to periplasm, no gene assigned.
- H+ [periplasm] + N-(2-Methyl-3-Chlorophenyl)-Anthranilic Acid [periplasm] -> H+ [cytosol] + N-(2-Methyl-3-Chlorophenyl)-Anthranilic Acid [cytosol]. Glucuronate transport in via proton symport N-(2-Methyl-3-Chlorophenyl)-Anthranilic Acid, periplasmatic, no gene assigned.
- Taurine [extracellular space] <-> Taurine [periplasm]. Taurine diffusion extracellular to periplasm, no gene assigned.
- ATP [cytosol] + H2O [cytosol] + Taurine [periplasm] -> ADP [cytosol] + H+ [cytosol] + phosphate [cytosol] + Taurine [cytosol]. taurine transport via ABC system, periplasmatic (EC 3.6.3.36), no gene assigned.
- Troglitazone Glucuronide [extracellular space] <-> Troglitazone Glucuronide [periplasm]. Troglitazone Glucuronide diffusion extracellular to periplasm, no gene assigned.
- H+ [periplasm] + Troglitazone Glucuronide [periplasm] -> H+ [cytosol] + Troglitazone Glucuronide [cytosol]. Glucuronate transport in via proton symport Troglitazone Glucuronide, periplasmatic, no gene assigned.
- Troglitazone [cytosol] -> Troglitazone [periplasm]. beta-glucuronidase reaction product export Troglitazone, periplasmatic, no gene assigned.
- Troglitazone [extracellular space] <-> Troglitazone [periplasm]. Troglitazone diffusion extracellular to periplasm, no gene assigned.
- 5,6,7,8-Tetrahydrofolate [cytosol] -> 5,6,7,8-Tetrahydrofolate [periplasm]. Tetrahydrofolate secretion, periplasmatic, no gene assigned.
- 5,6,7,8-Tetrahydrofolate [extracellular space] <-> 5,6,7,8-Tetrahydrofolate [periplasm]. 5,6,7,8-Tetrahydrofolate diffusion extracellular to periplasm, no gene assigned.
- Thiamin [extracellular space] <-> Thiamin [periplasm]. Thiamin diffusion extracellular to periplasm, no gene assigned.
- ATP [cytosol] + H2O [cytosol] + Thiamin [periplasm] -> ADP [cytosol] + H+ [cytosol] + phosphate [cytosol] + Thiamin [cytosol]. thiamine transport via ABC system, periplasmatic, no gene assigned.
- Thiamin [cytosol] -> Thiamin [periplasm]. Thiamine export via diffusion, periplasmatic, no gene assigned.
- L-threonine [extracellular space] <-> L-threonine [periplasm]. L-threonine diffusion extracellular to periplasm, no gene assigned.
- H+ [periplasm] + L-threonine [periplasm] <-> H+ [cytosol] + L-threonine [cytosol]. L-threonine reversible transport via proton symport, periplasmatic, no gene assigned.
- thiomethyl-sulphoxide-conjugate-acetaminophen [cytosol] -> thiomethyl-sulphoxide-conjugate-acetaminophen [periplasm]. beta-glucuronidase reaction product export thiomethyl-sulphoxide-conjugate-acetaminophen, periplasmatic, no gene assigned.
- thiomethyl-sulphoxide-conjugate-acetaminophen [extracellular space] <-> thiomethyl-sulphoxide-conjugate-acetaminophen [periplasm]. thiomethyl-sulphoxide-conjugate-acetaminophen diffusion extracellular to periplasm, no gene assigned.
- Thymidine [extracellular space] <-> Thymidine [periplasm]. Thymidine diffusion extracellular to periplasm, no gene assigned.
- H+ [periplasm] + Thymidine [periplasm] <-> H+ [cytosol] + Thymidine [cytosol]. Thymidine Transport in via Proton Symport Reversible, periplasmatic, no gene assigned.
- Sodium [periplasm] + Thymidine [periplasm] -> Sodium [cytosol] + Thymidine [cytosol]. Thymidine Transport in via Sodium Symport, periplasmatic, no gene assigned.
- Tolfenamic Acid 1A [cytosol] -> Tolfenamic Acid 1A [periplasm]. beta-glucuronidase reaction product export Tolfenamic Acid 1A, periplasmatic, no gene assigned.
- Tolfenamic Acid 1A [extracellular space] <-> Tolfenamic Acid 1A [periplasm]. Tolfenamic Acid 1A diffusion extracellular to periplasm, no gene assigned.
- Tolfenamic Acid 1B [cytosol] -> Tolfenamic Acid 1B [periplasm]. beta-glucuronidase reaction product export Tolfenamic Acid 1B, periplasmatic, no gene assigned.
- Tolfenamic Acid 1B [extracellular space] <-> Tolfenamic Acid 1B [periplasm]. Tolfenamic Acid 1B diffusion extracellular to periplasm, no gene assigned.
- Tolfenamic Acid 1X [cytosol] -> Tolfenamic Acid 1X [periplasm]. beta-glucuronidase reaction product export Tolfenamic Acid 1X, periplasmatic, no gene assigned.
- Tolfenamic Acid 1X [extracellular space] <-> Tolfenamic Acid 1X [periplasm]. Tolfenamic Acid 1X diffusion extracellular to periplasm, no gene assigned.
- Tolfenamic Acid 2A [cytosol] -> Tolfenamic Acid 2A [periplasm]. beta-glucuronidase reaction product export Tolfenamic Acid 2A, periplasmatic, no gene assigned.
- Tolfenamic Acid 2A [extracellular space] <-> Tolfenamic Acid 2A [periplasm]. Tolfenamic Acid 2A diffusion extracellular to periplasm, no gene assigned.
- Tolfenamic Acid 2 [cytosol] -> Tolfenamic Acid 2 [periplasm]. beta-glucuronidase reaction product export Tolfenamic Acid 2, periplasmatic, no gene assigned.
- Tolfenamic Acid 2 [extracellular space] <-> Tolfenamic Acid 2 [periplasm]. Tolfenamic Acid 2 diffusion extracellular to periplasm, no gene assigned.
- Tolfenamic Acid 3 [cytosol] -> Tolfenamic Acid 3 [periplasm]. beta-glucuronidase reaction product export Tolfenamic Acid 3, periplasmatic, no gene assigned.
- Tolfenamic Acid 3 [extracellular space] <-> Tolfenamic Acid 3 [periplasm]. Tolfenamic Acid 3 diffusion extracellular to periplasm, no gene assigned.
- Tolfenamic Acid 4 [cytosol] -> Tolfenamic Acid 4 [periplasm]. beta-glucuronidase reaction product export Tolfenamic Acid 4, periplasmatic, no gene assigned.
- Tolfenamic Acid 4 [extracellular space] <-> Tolfenamic Acid 4 [periplasm]. Tolfenamic Acid 4 diffusion extracellular to periplasm, no gene assigned.
- N-(2-Hydroxymethyl-3-Chlorophenyl)-Anthranilic Acid [extracellular space] <-> N-(2-Hydroxymethyl-3-Chlorophenyl)-Anthranilic Acid [periplasm]. N-(2-Hydroxymethyl-3-Chlorophenyl)-Anthranilic Acid  diffusion extracellular to periplasm, no gene assigned.
- H+ [periplasm] + N-(2-Hydroxymethyl-3-Chlorophenyl)-Anthranilic Acid [periplasm] -> H+ [cytosol] + N-(2-Hydroxymethyl-3-Chlorophenyl)-Anthranilic Acid [cytosol]. Glucuronate transport in via proton symport N-(2-Hydroxymethyl-3-Chlorophenyl)-Anthranilic Acid, periplasmatic, no gene assigned.
- N-(2-Hydroxymethyl-3-Chloro-4-Hydroxyphenyl)-Anthranilic Acid [extracellular space] <-> N-(2-Hydroxymethyl-3-Chloro-4-Hydroxyphenyl)-Anthranilic Acid [periplasm]. N-(2-Hydroxymethyl-3-Chloro-4-Hydroxyphenyl)-Anthranilic Acid  diffusion extracellular to periplasm, no gene assigned.
- H+ [periplasm] + N-(2-Hydroxymethyl-3-Chloro-4-Hydroxyphenyl)-Anthranilic Acid [periplasm] -> H+ [cytosol] + N-(2-Hydroxymethyl-3-Chloro-4-Hydroxyphenyl)-Anthranilic Acid [cytosol]. Glucuronate transport in via proton symport N-(2-Hydroxymethyl-3-Chloro-4-Hydroxyphenyl)-Anthranilic Acid, periplasmatic, no gene assigned.
- N-(2-Formyl-3-Chlorophenyl) Anthranilic Acid [extracellular space] <-> N-(2-Formyl-3-Chlorophenyl) Anthranilic Acid [periplasm]. N-(2-Formyl-3-Chlorophenyl) Anthranilic Acid  diffusion extracellular to periplasm, no gene assigned.
- H+ [periplasm] + N-(2-Formyl-3-Chlorophenyl) Anthranilic Acid [periplasm] -> H+ [cytosol] + N-(2-Formyl-3-Chlorophenyl) Anthranilic Acid [cytosol]. Glucuronate transport in via proton symport N-(2-Formyl-3-Chlorophenyl) Anthranilic Acid, periplasmatic, no gene assigned.
- Tolfenamic Acid M4A [extracellular space] <-> Tolfenamic Acid M4A [periplasm]. Tolfenamic Acid M4A diffusion extracellular to periplasm, no gene assigned.
- H+ [periplasm] + Tolfenamic Acid M4A [periplasm] -> H+ [cytosol] + Tolfenamic Acid M4A [cytosol]. Glucuronate transport in via proton symport Tolfenamic Acid M4A, periplasmatic, no gene assigned.
- N-(2-Methyl-3- Chloro-4-Hydroxyphenyl)-Anthranilic Acid [extracellular space] <-> N-(2-Methyl-3- Chloro-4-Hydroxyphenyl)-Anthranilic Acid [periplasm]. N-(2-Methyl-3- Chloro-4-Hydroxyphenyl)-Anthranilic Acid  diffusion extracellular to periplasm, no gene assigned.
- H+ [periplasm] + N-(2-Methyl-3- Chloro-4-Hydroxyphenyl)-Anthranilic Acid [periplasm] -> H+ [cytosol] + N-(2-Methyl-3- Chloro-4-Hydroxyphenyl)-Anthranilic Acid [cytosol]. Glucuronate transport in via proton symport N-(2-Methyl-3- Chloro-4-Hydroxyphenyl)-Anthranilic Acid, periplasmatic, no gene assigned.
- Tolfenamic Acid M5A [extracellular space] <-> Tolfenamic Acid M5A [periplasm]. Tolfenamic Acid M5A diffusion extracellular to periplasm, no gene assigned.
- H+ [periplasm] + Tolfenamic Acid M5A [periplasm] -> H+ [cytosol] + Tolfenamic Acid M5A [cytosol]. Glucuronate transport in via proton symport Tolfenamic Acid M5A, periplasmatic, no gene assigned.
- Tolfenamic Acid M5B [extracellular space] <-> Tolfenamic Acid M5B [periplasm]. Tolfenamic Acid M5B diffusion extracellular to periplasm, no gene assigned.
- H+ [periplasm] + Tolfenamic Acid M5B [periplasm] -> H+ [cytosol] + Tolfenamic Acid M5B [cytosol]. Glucuronate transport in via proton symport Tolfenamic Acid M5B, periplasmatic, no gene assigned.
- N-(2-Methyl-3-Chloro-5-Hydroxyphenyl)-Anthranilic Acid [extracellular space] <-> N-(2-Methyl-3-Chloro-5-Hydroxyphenyl)-Anthranilic Acid [periplasm]. N-(2-Methyl-3-Chloro-5-Hydroxyphenyl)-Anthranilic Acid  diffusion extracellular to periplasm, no gene assigned.
- H+ [periplasm] + N-(2-Methyl-3-Chloro-5-Hydroxyphenyl)-Anthranilic Acid [periplasm] -> H+ [cytosol] + N-(2-Methyl-3-Chloro-5-Hydroxyphenyl)-Anthranilic Acid [cytosol]. Glucuronate transport in via proton symport N-(2-Methyl-3-Chloro-5-Hydroxyphenyl)-Anthranilic Acid, periplasmatic, no gene assigned.
- N-(2-Methyl-3-Chloro-5-Hydroxyphenyl)-Anthranilic Acid [cytosol] -> N-(2-Methyl-3-Chloro-5-Hydroxyphenyl)-Anthranilic Acid [periplasm]. beta-glucuronidase reaction product export N-(2-Methyl-3-Chloro-5-Hydroxyphenyl)-Anthranilic Acid, periplasmatic, no gene assigned.
- N-(2-Carboxy-3-Chlorophenyl)-Anthranilic Acid [extracellular space] <-> N-(2-Carboxy-3-Chlorophenyl)-Anthranilic Acid [periplasm]. N-(2-Carboxy-3-Chlorophenyl)-Anthranilic Acid  diffusion extracellular to periplasm, no gene assigned.
- H+ [periplasm] + N-(2-Carboxy-3-Chlorophenyl)-Anthranilic Acid [periplasm] -> H+ [cytosol] + N-(2-Carboxy-3-Chlorophenyl)-Anthranilic Acid [cytosol]. Glucuronate transport in via proton symport N-(2-Carboxy-3-Chlorophenyl)-Anthranilic Acid, periplasmatic, no gene assigned.
- N-(2-Methyl-3-Chloro-4-Metoxyphenyl)-Anthranilic Acid [extracellular space] <-> N-(2-Methyl-3-Chloro-4-Metoxyphenyl)-Anthranilic Acid [periplasm]. N-(2-Methyl-3-Chloro-4-Metoxyphenyl)-Anthranilic Acid  diffusion extracellular to periplasm, no gene assigned.
- H+ [periplasm] + N-(2-Methyl-3-Chloro-4-Metoxyphenyl)-Anthranilic Acid [periplasm] -> H+ [cytosol] + N-(2-Methyl-3-Chloro-4-Metoxyphenyl)-Anthranilic Acid [cytosol]. Glucuronate transport in via proton symport N-(2-Methyl-3-Chloro-4-Metoxyphenyl)-Anthranilic Acid, periplasmatic, no gene assigned.
- Tolfenamic Acid [cytosol] -> Tolfenamic Acid [periplasm]. beta-glucuronidase reaction product export Tolfenamic Acid, periplasmatic, no gene assigned.
- Tolfenamic Acid [extracellular space] <-> Tolfenamic Acid [periplasm]. Tolfenamic Acid diffusion extracellular to periplasm, no gene assigned.
- Telmisartan Glucuronide [extracellular space] <-> Telmisartan Glucuronide [periplasm]. Telmisartan Glucuronide diffusion extracellular to periplasm, no gene assigned.
- H+ [periplasm] + Telmisartan Glucuronide [periplasm] -> H+ [cytosol] + Telmisartan Glucuronide [cytosol]. Glucuronate transport in via proton symport Telmisartan Glucuronide, periplasmatic, no gene assigned.
- Telmisartan [cytosol] -> Telmisartan [periplasm]. beta-glucuronidase reaction product export Telmisartan, periplasmatic, no gene assigned.
- Telmisartan [extracellular space] <-> Telmisartan [periplasm]. Telmisartan diffusion extracellular to periplasm, no gene assigned.
- thiomethyl-conjugate-acetaminophen [cytosol] -> thiomethyl-conjugate-acetaminophen [periplasm]. beta-glucuronidase reaction product export thiomethyl-conjugate-acetaminophen, periplasmatic, no gene assigned.
- thiomethyl-conjugate-acetaminophen [extracellular space] <-> thiomethyl-conjugate-acetaminophen [periplasm]. thiomethyl-conjugate-acetaminophen diffusion extracellular to periplasm, no gene assigned.
- Trimethylamine N-oxide [extracellular space] <-> Trimethylamine N-oxide [periplasm]. Trimethylamine N-oxide diffusion extracellular to periplasm, no gene assigned.
- trimethylamine [extracellular space] <-> trimethylamine [periplasm]. trimethylamine diffusion extracellular to periplasm, no gene assigned.
- Tolcapone N-Acetyl Amino Glucuronide [extracellular space] <-> Tolcapone N-Acetyl Amino Glucuronide [periplasm]. Tolcapone N-Acetyl Amino Glucuronide diffusion extracellular to periplasm, no gene assigned.
- H+ [periplasm] + Tolcapone N-Acetyl Amino Glucuronide [periplasm] -> H+ [cytosol] + Tolcapone N-Acetyl Amino Glucuronide [cytosol]. Glucuronate transport in via proton symport Tolcapone N-Acetyl Amino Glucuronide, periplasmatic, no gene assigned.
- Tolcapone N-Acetyl Amino Metabolite [cytosol] -> Tolcapone N-Acetyl Amino Metabolite [periplasm]. beta-glucuronidase reaction product export Tolcapone N-Acetyl Amino Metabolite, periplasmatic, no gene assigned.
- Tolcapone N-Acetyl Amino Metabolite [extracellular space] <-> Tolcapone N-Acetyl Amino Metabolite [periplasm]. Tolcapone N-Acetyl Amino Metabolite diffusion extracellular to periplasm, no gene assigned.
- Tolcapone Amine Glucuronide [extracellular space] <-> Tolcapone Amine Glucuronide [periplasm]. Tolcapone Amine Glucuronide diffusion extracellular to periplasm, no gene assigned.
- H+ [periplasm] + Tolcapone Amine Glucuronide [periplasm] -> H+ [cytosol] + Tolcapone Amine Glucuronide [cytosol]. Glucuronate transport in via proton symport Tolcapone Amine Glucuronide, periplasmatic, no gene assigned.
- Tolcapone Amine Derivative [cytosol] -> Tolcapone Amine Derivative [periplasm]. beta-glucuronidase reaction product export Tolcapone Amine Derivative, periplasmatic, no gene assigned.
- Tolcapone Amine Derivative [extracellular space] <-> Tolcapone Amine Derivative [periplasm]. Tolcapone Amine Derivative diffusion extracellular to periplasm, no gene assigned.
- Tolcapone 3-Beta-D-Glucuronide [extracellular space] <-> Tolcapone 3-Beta-D-Glucuronide [periplasm]. Tolcapone 3-Beta-D-Glucuronide diffusion extracellular to periplasm, no gene assigned.
- H+ [periplasm] + Tolcapone 3-Beta-D-Glucuronide [periplasm] -> H+ [cytosol] + Tolcapone 3-Beta-D-Glucuronide [cytosol]. Glucuronate transport in via proton symport Tolcapone 3-Beta-D-Glucuronide, periplasmatic, no gene assigned.
- Tolcapone [cytosol] -> Tolcapone [periplasm]. beta-glucuronidase reaction product export Tolcapone?Ñ?è, periplasmatic, no gene assigned.
- Tolcapone [extracellular space] <-> Tolcapone [periplasm]. Tolcapone?Ñ?è diffusion extracellular to periplasm, no gene assigned.
- Tempol Hydroxylamine [cytosol] -> Tempol Hydroxylamine [periplasm]. beta-glucuronidase reaction product export Tempol Hydroxylamine, periplasmatic, no gene assigned.
- Tempol Hydroxylamine [extracellular space] <-> Tempol Hydroxylamine [periplasm]. Tempol Hydroxylamine diffusion extracellular to periplasm, no gene assigned.
- Tempol 1-O-Glucuronide And 4-O-Glucoside [extracellular space] <-> Tempol 1-O-Glucuronide And 4-O-Glucoside [periplasm]. Tempol 1-O-Glucuronide And 4-O-Glucoside diffusion extracellular to periplasm, no gene assigned.
- H+ [periplasm] + Tempol 1-O-Glucuronide And 4-O-Glucoside [periplasm] -> H+ [cytosol] + Tempol 1-O-Glucuronide And 4-O-Glucoside [cytosol]. Glucuronate transport in via proton symport Tempol 1-O-Glucuronide And 4-O-Glucoside, periplasmatic, no gene assigned.
- Tempol 4-O-Glucuronide [extracellular space] <-> Tempol 4-O-Glucuronide [periplasm]. Tempol 4-O-Glucuronide diffusion extracellular to periplasm, no gene assigned.
- H+ [periplasm] + Tempol 4-O-Glucuronide [periplasm] -> H+ [cytosol] + Tempol 4-O-Glucuronide [cytosol]. Glucuronate transport in via proton symport Tempol 4-O-Glucuronide, periplasmatic, no gene assigned.
- Tempol 4-O-Glucoside [cytosol] -> Tempol 4-O-Glucoside [periplasm]. beta-glucuronidase reaction product export Tempol 4-O-Glucoside, periplasmatic, no gene assigned.
- Tempol 4-O-Glucoside [extracellular space] <-> Tempol 4-O-Glucoside [periplasm]. Tempol 4-O-Glucoside diffusion extracellular to periplasm, no gene assigned.
- Trehalose [extracellular space] <-> Trehalose [periplasm]. Trehalose diffusion extracellular to periplasm, no gene assigned.
- Phosphoenolpyruvate [cytosol] + Trehalose [periplasm] -> Pyruvate [cytosol] + alpha,alpha-Trehalose 6-phosphate [cytosol]. trehalose transport via PEP:Pyr PTS, periplasmatic (EC 2.7.1.69), no gene assigned.
- L-tryptophan [extracellular space] <-> L-tryptophan [periplasm]. L-tryptophan diffusion extracellular to periplasm, no gene assigned.
- H+ [periplasm] + L-tryptophan [periplasm] <-> H+ [cytosol] + L-tryptophan [cytosol]. L-tryptophan reversible transport via proton symport, periplasmatic, no gene assigned.
- thiomethyl-sulphoxide-acetaminophen-glucuronide [extracellular space] <-> thiomethyl-sulphoxide-acetaminophen-glucuronide [periplasm]. thiomethyl-sulphoxide-acetaminophen-glucuronide diffusion extracellular to periplasm, no gene assigned.
- H+ [periplasm] + thiomethyl-sulphoxide-acetaminophen-glucuronide [periplasm] -> H+ [cytosol] + thiomethyl-sulphoxide-acetaminophen-glucuronide [cytosol]. Glucuronate transport in via proton symport thiomethyl-sulphoxide-acetaminophen-glucuronide, periplasmatic, no gene assigned.
- thiosulfate(2-) [extracellular space] <-> thiosulfate(2-) [periplasm]. thiosulfate(2-) diffusion extracellular to periplasm, no gene assigned.
- ATP [cytosol] + H2O [cytosol] + thiosulfate(2-) [periplasm] -> ADP [cytosol] + H+ [cytosol] + phosphate [cytosol] + thiosulfate(2-) [cytosol]. thiosulfate transport via ABC system, periplasmatic (EC 3.6.3.25), no gene assigned.
- tetradecanoate (n-C14:0) [extracellular space] <-> tetradecanoate (n-C14:0) [periplasm]. tetradecanoate (n-C14:0) diffusion extracellular to periplasm, no gene assigned.
- H+ [periplasm] + tetradecanoate (n-C14:0) [periplasm] -> H+ [cytosol] + tetradecanoate (n-C14:0) [cytosol]. Tetradecanoate transport via proton symport, periplasmatic, no gene assigned.
- L-tyrosine [extracellular space] <-> L-tyrosine [periplasm]. L-tyrosine diffusion extracellular to periplasm, no gene assigned.
- H+ [periplasm] + L-tyrosine [periplasm] <-> H+ [cytosol] + L-tyrosine [cytosol]. L-tyrosine reversible transport via proton symport, periplasmatic, no gene assigned.
- uracil [extracellular space] <-> uracil [periplasm]. uracil diffusion extracellular to periplasm, no gene assigned.
- H+ [periplasm] + uracil [periplasm] -> H+ [cytosol] + uracil [cytosol]. uracil transport in via proton symport, periplasmatic, no gene assigned.
- Uridine [extracellular space] <-> Uridine [periplasm]. Uridine diffusion extracellular to periplasm, no gene assigned.
- H+ [periplasm] + Uridine [periplasm] <-> H+ [cytosol] + Uridine [cytosol]. Uridine Transport in via Proton Symport Reversible, periplasmatic, no gene assigned.
- Sodium [periplasm] + Uridine [periplasm] -> Sodium [cytosol] + Uridine [cytosol]. Uridine Transport in via Sodium Symport, periplasmatic, no gene assigned.
- L-valine [extracellular space] <-> L-valine [periplasm]. L-valine diffusion extracellular to periplasm, no gene assigned.
- ATP [cytosol] + H2O [cytosol] + L-valine [periplasm] -> ADP [cytosol] + H+ [cytosol] + phosphate [cytosol] + L-valine [cytosol]. L-valine transport via ABC system, periplasmatic, no gene assigned.
- H+ [periplasm] + L-valine [periplasm] <-> H+ [cytosol] + L-valine [cytosol]. L-valine reversible transport via proton symport, periplasmatic, no gene assigned.
- Xanthine [extracellular space] <-> Xanthine [periplasm]. Xanthine diffusion extracellular to periplasm, no gene assigned.
- H+ [periplasm] + Xanthine [periplasm] -> H+ [cytosol] + Xanthine [cytosol]. xanthine transport in via proton symport, periplasmatic, no gene assigned.
- aldehydo-D-xylose [extracellular space] <-> aldehydo-D-xylose [periplasm]. aldehydo-D-xylose diffusion extracellular to periplasm, no gene assigned.
- ATP [cytosol] + H2O [cytosol] + aldehydo-D-xylose [periplasm] -> ADP [cytosol] + H+ [cytosol] + phosphate [cytosol] + aldehydo-D-xylose [cytosol]. D-xylose transport via ABC system, periplasmatic, no gene assigned.
- aldehydo-D-xylose [periplasm] <-> aldehydo-D-xylose [cytosol]. D-Xylose Reversible Transport, periplasmatic, no gene assigned.
- Zinc [extracellular space] <-> Zinc [periplasm]. Zinc diffusion extracellular to periplasm, no gene assigned.
- ATP [cytosol] + H2O [cytosol] + Zinc [periplasm] -> ADP [cytosol] + H+ [cytosol] + phosphate [cytosol] + Zinc [cytosol]. zinc transport via ABC system, periplasmatic (EC 3.6.3.5), no gene assigned.